Cardiolipin Biosynthesis CL(10:0/a-17:0/i-19:0/i-24:0) (SMP0602218)

Organism: Rattus norvegicus
Category: Metabolite Pathway / Metabolic
Propagated by homology from SMP0180055

Summary
Cardiolipin (CL) is an important component of the inner mitochondrial membrane where it constitutes about 20% of the total lipid composition. It is essential for the optimal function of numerous enzymes that are involved in mitochondrial energy metabolism (Wikipedia). Cardiolipin biosynthesis occurs mainly in the mitochondria, but there also exists an alternative synthesis route for CDP-diacylglycerol that takes place in the endoplasmic reticulum. This second route may supplement this pathway. All membrane-localized enzymes are coloured dark green in the image. First, dihydroxyacetone phosphate (or glycerone phosphate) from glycolysis is used by the cytosolic enzyme glycerol-3-phosphate dehydrogenase [NAD(+)] to synthesize sn-glycerol 3-phosphate. Second, the mitochondrial outer membrane enzyme glycerol-3-phosphate acyltransferase esterifies an acyl-group to the sn-1 position of sn-glycerol 3-phosphate to form 1-acyl-sn-glycerol 3-phosphate (lysophosphatidic acid or LPA). Third, the enzyme 1-acyl-sn-glycerol-3-phosphate acyltransferase converts LPA into phosphatidic acid (PA or 1,2-diacyl-sn-glycerol 3-phosphate) by esterifying an acyl-group to the sn-2 position of the glycerol backbone. PA is then transferred to the inner mitochondrial membrane to continue cardiolipin synthesis. Fourth, magnesium-dependent phosphatidate cytidylyltransferase catalyzes the conversion of PA into CDP-diacylglycerol. Fifth, CDP-diacylglycerol--glycerol-3-phosphate 3-phosphatidyltransferase synthesizes phosphatidylglycerophosphate (PGP). Sixth, phosphatidylglycerophosphatase and protein-tyrosine phosphatase dephosphorylates PGP to form phosphatidylglycerol (PG). Last, cardiolipin synthase catalyzes the synthesis of cardiolipin by transferring a phosphatidyl group from a second CDP-diacylglycerol to PG. It requires a divalent metal cation cofactor.

References
PMID 15057822, PMID 22673903, PMID 15489334, PMID 15632090